One subsystem of iSF_1195 (pascalaldo/bigg_models_data), a genome-scale metabolic model of an organism or community that the file does not name: 8 reactions and 13 genes.

- H+ + 2 Nitric oxide + NADH -> Nitrous oxide + H2O + NAD+ in the cytosol. NADH:flavorubredoxin oxidoreductase (EC 1.7.1.14), encoded by SF2733 and SF2734.
- Nitrate [periplasm] + Ubiquinol-8 [cytosol] -> Nitrite [periplasm] + H2O [periplasm] + Ubiquinone-8 [cytosol]. Nitrate reductase (Ubiquinol-8), encoded by (SF2287 and SF2290) and SF2286 and SF2289 and SF2288.
- Nitrite [periplasm] + 2 H+ [periplasm] + 3 Ubiquinol-8 [cytosol] -> Ammonium [periplasm] + 2 H2O [periplasm] + 3 Ubiquinone-8 [cytosol]. nitrite Reductase (Ubiquinole-8, periplasm), encoded by SF4130 and SF4131 and SF4132 and SF4133.
- Nitrite [periplasm] + 2 H+ [periplasm] + 3 Menaquinol 8 [cytosol] -> Ammonium [periplasm] + 2 H2O [periplasm] + 3 Menaquinone 8 [cytosol]. nitrite Reductase (Menaquinole-8, periplasm), encoded by SF4130 and SF4131 and SF4132 and SF4133.
- Nitrate [periplasm] + Menaquinol 8 [cytosol] -> Nitrite [periplasm] + H2O [periplasm] + Menaquinone 8 [cytosol]. Nitrate reductase (Menaquinol-8) (periplasm) (EC 1.7.99.4), encoded by (SF2287 and SF2290) and SF2286.
- 2 Nitric oxide + NADH + 2 O2 -> H+ + 2 Nitrate + NAD+ in the cytosol. nitric oxide dioxygenase (EC 1.14.12.17), encoded by SF2599.
- NADPH + 2 Nitric oxide + 2 O2 -> H+ + 2 Nitrate + NADP+ in the cytosol. nitric oxide dioxygenase (EC 1.14.12.17), encoded by SF2599.
- (-)-Ureidoglycolate + 2 H+ + H2O -> Glyoxylate + CO2 + 2 Ammonium in the cytosol. Ureidoglycolate hydrolase (EC 3.5.1.116, 3.5.3.19), encoded by SF0444.

Genes: SF2733, SF2734, SF2287, SF2290, SF2286, SF2289, SF2288, SF2599, SF4130, SF4131, SF4132, SF4133, SF0444

Subsystem: Nitrogen Metabolism